One subsystem of Generated by homology with MetaCyc database (JunGeng/Microbiota-D3), a genome-scale metabolic model of Lancefieldella rimae ATCC 49626: 6 reactions and 5 genes.

1. dCDP kinase, EC 2.7.4.6
   ATP + dCDP -> ADP + dCTP  (system)
   Genes: ATORI0001_RS04995 [WP_003150068.1]

2. dCTP deaminase, EC 3.5.4.13
   dCTP + H+ + H2O -> ammonium + dUTP  (system)
   Genes: dcd [WP_003148220.1]

3. dUTP diphosphatase;dUTP pyrophosphohydrolase;deoxyuridine 5'-triphosphate nucleotidohydrolase;deoxyuridine triphosphatase, EC 3.6.1.23, 3.6.1.9
   dUTP + H2O -> dUMP + diphosphate + H+  (system)
   Genes: dut [WP_003148699.1]

4. dTMP synthase;thymidylate synthase;5,10-methylenetetrahydrofolate:dUMP C-methyltransferase, EC 2.1.1.45
   dUMP + (-)CH2H4folate -> DIHYDROFOLATE-GLU-N + dTMP  (system)
   Genes: thyA [WP_003148419.1]

5. thymidylate kinase;dTMP kinase, EC 2.7.4.12, 2.7.4.13, 2.7.4.9
   ATP + dTMP -> ADP + dTDP  (system)
   Genes: WP_040324670.1

6. dTDP kinase, EC 2.7.4.6
   ATP + dTDP -> ADP + dTTP  (system)
   Genes: ATORI0001_RS04995 [WP_003150068.1]

Subsystem: superpathway of pyrimidine deoxyribonucleotides de novo biosynthesis (E. coli)